Pyrimidine synthesis in Clostridium culturomicsense CL 6
Subsystem of AGORA2 Clostridium culturomicsense CL 6, a genome-scale metabolic model of Clostridium culturomicsense CL 6, version 2.01. It holds 23 reactions and 22 genes.

1. Carbamoyl-Phosphate Synthase (Glutamine-Hydrolysing) (CBPS), EC 6.3.5.5
   2 ATP + L-glutamine + H2O + Bicarbonate -> 2 ADP + Carbamoyl phosphate + L-glutamate + 2 H+ + phosphate  (cytosol)
   Genes: Clostridium_culturomicsense_CL_6.RAST.CDS.3436 and Clostridium_culturomicsense_CL_6.RAST.CDS.3435

2. aspartate carbamoyltransferase (ASPCT), EC 2.1.3.2
   L-aspartate + Carbamoyl phosphate -> N-Carbamoyl-L-aspartate + H+ + phosphate  (cytosol)
   Genes: Clostridium_culturomicsense_CL_6.RAST.CDS.1908 or Clostridium_culturomicsense_CL_6.RAST.CDS.1907

3. Dihydroorotase (DHORTS), EC 3.5.2.3
   (S)-dihydroorotate + H2O <-> N-Carbamoyl-L-aspartate + H+  (cytosol)
   Genes: Clostridium_culturomicsense_CL_6.RAST.CDS.1906

4. CTP Synthase (Glutamine) (CTPS2), EC 6.3.4.2
   ATP + L-glutamine + H2O + UTP -> ADP + CTP + L-glutamate + 2 H+ + phosphate  (cytosol)
   Genes: Clostridium_culturomicsense_CL_6.RAST.CDS.3015

5. dihydoorotic acid dehydrogenase (quinone8) (DHORD2), EC 1.3.5.2
   (S)-dihydroorotate + Ubiquinone-8 -> Orotate + Ubiquinol-8  (cytosol)
   Genes: Clostridium_culturomicsense_CL_6.RAST.CDS.1904 and Clostridium_culturomicsense_CL_6.RAST.CDS.1903

6. Orotidine-5-phosphate pyrophosphate phosphoribosyltransferase (OROTPT), EC 2.4.2.10
   Orotate + 5-Phospho-alpha-D-ribose 1-diphosphate -> Orotidine 5-phosphate + Diphosphate  (cytosol)
   Genes: Clostridium_culturomicsense_CL_6.RAST.CDS.1902

7. Orotidine-5-Phosphate Decarboxylase (OMPDC), EC 4.1.1.23
   H+ + Orotidine 5-phosphate -> CO2 + UMP  (cytosol)
   Genes: Clostridium_culturomicsense_CL_6.RAST.CDS.1905

8. dihydroorotic acid (menaquinone-8) (DHORD5), EC 1.3.5.2
   (S)-dihydroorotate + Menaquinone 8 -> Menaquinol 8 + Orotate  (cytosol)
   Genes: Clostridium_culturomicsense_CL_6.RAST.CDS.1903 and Clostridium_culturomicsense_CL_6.RAST.CDS.1904

9. Uridine Kinase (ATP:Uridine) (URIK1), EC 2.7.1.213, 2.7.1.48
   ATP + Uridine -> ADP + H+ + UMP  (cytosol)
   Genes: Clostridium_culturomicsense_CL_6.RAST.CDS.683 or (Clostridium_culturomicsense_CL_6.RAST.CDS.1102 or Clostridium_culturomicsense_CL_6.RAST.CDS.2082)

10. cytidine kinase (dCTP:Cytidine) (URIK10), EC 2.7.1.48
   Cytidine + dCTP -> CMP + dCDP + H+  (cytosol)
   Genes: Clostridium_culturomicsense_CL_6.RAST.CDS.683

11. cytidine kinase (dUTP:Cytidine) (URIK11), EC 2.7.1.48
   Cytidine + dUTP -> CMP + dUDP + H+  (cytosol)
   Genes: Clostridium_culturomicsense_CL_6.RAST.CDS.683

12. cytidine kinase (dATP:Cytidine) (URIK12), EC 2.7.1.48
   Cytidine + dATP -> CMP + dADP + H+  (cytosol)
   Genes: Clostridium_culturomicsense_CL_6.RAST.CDS.683

13. cytidine kinase (dGTP:Cytidine) (URIK13), EC 2.7.1.48
   Cytidine + dGTP -> CMP + dGDP + H+  (cytosol)
   Genes: Clostridium_culturomicsense_CL_6.RAST.CDS.683

14. cytidine kinase (dTTP:Cytidine) (URIK14), EC 2.7.1.48
   Cytidine + dTTP -> CMP + dTDP + H+  (cytosol)
   Genes: Clostridium_culturomicsense_CL_6.RAST.CDS.683

15. uridine kinase (GTP:Uridine) (URIK2), EC 2.7.1.48
   GTP + Uridine -> GDP + H+ + UMP  (cytosol)
   Genes: Clostridium_culturomicsense_CL_6.RAST.CDS.683 or (Clostridium_culturomicsense_CL_6.RAST.CDS.2082 or Clostridium_culturomicsense_CL_6.RAST.CDS.1102)

16. uridine kinase (ITP:Uridine) (URIK3), EC 2.7.1.48
   ITP(3-) + Uridine -> H+ + IDP(3-) + UMP  (cytosol)
   Genes: Clostridium_culturomicsense_CL_6.RAST.CDS.683 or (Clostridium_culturomicsense_CL_6.RAST.CDS.1102 or Clostridium_culturomicsense_CL_6.RAST.CDS.2082)

17. uridine kinase (UTP:Uridine) (URIK4), EC 2.7.1.48
   Uridine + UTP -> H+ + UDP + UMP  (cytosol)
   Genes: Clostridium_culturomicsense_CL_6.RAST.CDS.683

18. uridine kinase (dCTP:Uridine) (URIK5), EC 2.7.1.48
   dCTP + Uridine -> dCDP + H+ + UMP  (cytosol)
   Genes: Clostridium_culturomicsense_CL_6.RAST.CDS.683

19. uridine kinase (dUTP:Uridine) (URIK6), EC 2.7.1.48
   dUTP + Uridine -> dUDP + H+ + UMP  (cytosol)
   Genes: Clostridium_culturomicsense_CL_6.RAST.CDS.683

20. uridine kinase (dATP:Uridine) (URIK7), EC 2.7.1.48
   dATP + Uridine -> dADP + H+ + UMP  (cytosol)
   Genes: Clostridium_culturomicsense_CL_6.RAST.CDS.683

21. uridine kinase (dGTP:Uridine) (URIK8), EC 2.7.1.48
   dGTP + Uridine -> dGDP + H+ + UMP  (cytosol)
   Genes: Clostridium_culturomicsense_CL_6.RAST.CDS.683

22. uridine kinase (dTTP:Uridine) (URIK9), EC 2.7.1.48
   dTTP + Uridine -> dTDP + H+ + UMP  (cytosol)
   Genes: Clostridium_culturomicsense_CL_6.RAST.CDS.683

23. yUMP synthetase (YUMPS), EC 4.2.1.70
   alpha-D-Ribose 5-phosphate + uracil <-> H2O + Pseudouridine 5-phosphate  (cytosol)
   Genes: ((Clostridium_culturomicsense_CL_6.RAST.CDS.1349 or Clostridium_culturomicsense_CL_6.RAST.CDS.1502) and Clostridium_culturomicsense_CL_6.RAST.CDS.4201) or (unknown gene and Clostridium_culturomicsense_CL_6.RAST.CDS.3452 and (Clostridium_culturomicsense_CL_6.RAST.CDS.3879 or Clostridium_culturomicsense_CL_6.RAST.CDS.4156) and unknown gene and Clostridium_culturomicsense_CL_6.RAST.CDS.3351 and (Clostridium_culturomicsense_CL_6.RAST.CDS.2760 or Clostridium_culturomicsense_CL_6.RAST.CDS.1685))

Genes: Clostridium_culturomicsense_CL_6.RAST.CDS.1908, Clostridium_culturomicsense_CL_6.RAST.CDS.1907, Clostridium_culturomicsense_CL_6.RAST.CDS.3436, Clostridium_culturomicsense_CL_6.RAST.CDS.3435, Clostridium_culturomicsense_CL_6.RAST.CDS.3015, Clostridium_culturomicsense_CL_6.RAST.CDS.1904, Clostridium_culturomicsense_CL_6.RAST.CDS.1903, Clostridium_culturomicsense_CL_6.RAST.CDS.1906, Clostridium_culturomicsense_CL_6.RAST.CDS.1905, Clostridium_culturomicsense_CL_6.RAST.CDS.1902, Clostridium_culturomicsense_CL_6.RAST.CDS.683, Clostridium_culturomicsense_CL_6.RAST.CDS.1102, Clostridium_culturomicsense_CL_6.RAST.CDS.2082, Clostridium_culturomicsense_CL_6.RAST.CDS.1349, Clostridium_culturomicsense_CL_6.RAST.CDS.1502, Clostridium_culturomicsense_CL_6.RAST.CDS.4201, Clostridium_culturomicsense_CL_6.RAST.CDS.3452, Clostridium_culturomicsense_CL_6.RAST.CDS.3879, Clostridium_culturomicsense_CL_6.RAST.CDS.4156, Clostridium_culturomicsense_CL_6.RAST.CDS.3351, Clostridium_culturomicsense_CL_6.RAST.CDS.2760, Clostridium_culturomicsense_CL_6.RAST.CDS.1685